Amino acid salvage in an organism or community that the file does not name
Subsystem of iJL208 with inactive CHTNDAe (jclachance/iJL208), a genome-scale metabolic model of an organism or community that the file does not name. It holds 17 reactions and 7 genes.

1. aminopeptidase (AMPEP1)
   L-alanyl-L-aspartate + H2O <-> L-Alanine + L-Aspartate  (cytosol)
   Genes: Mfl056 or (pepA [Mfl070] and pepA [Mfl071] and pepA [Mfl072]) or map [Mfl145] or Mfl241 or Mfl379

2. aminopeptidase (AMPEP12)
   H2O + met-L-ala-L <-> L-Alanine + L-Methionine  (cytosol)
   Genes: Mfl056 or (pepA [Mfl070] and pepA [Mfl071] and pepA [Mfl072]) or map [Mfl145] or Mfl241 or Mfl379

3. aminopeptidase (AMPEP2)
   ala-L-gln-L + H2O <-> L-Alanine + L-Glutamine  (cytosol)
   Genes: Mfl056 or (pepA [Mfl070] and pepA [Mfl071] and pepA [Mfl072]) or map [Mfl145] or Mfl241 or Mfl379

4. aminopeptidase (AMPEP3)
   ala-L-glu-L + H2O <-> L-Alanine + L-Glutamate  (cytosol)
   Genes: Mfl056 or (pepA [Mfl070] and pepA [Mfl071] and pepA [Mfl072]) or map [Mfl145] or Mfl241 or Mfl379

5. aminopeptidase (AMPEP4)
   L-alanylglycine + H2O <-> L-Alanine + Glycine  (cytosol)
   Genes: Mfl056 or (pepA [Mfl070] and pepA [Mfl071] and pepA [Mfl072]) or map [Mfl145] or Mfl241 or Mfl379

6. aminopeptidase (AMPEP5)
   Alanylhistidine + H2O <-> L-Alanine + L-Histidine  (cytosol)
   Genes: Mfl056 or (pepA [Mfl070] and pepA [Mfl071] and pepA [Mfl072]) or map [Mfl145] or Mfl241 or Mfl379

7. aminopeptidase (AMPEP6)
   N-L-Alanyl-L-leucine + H2O <-> L-Alanine + L-Leucine  (cytosol)
   Genes: Mfl056 or (pepA [Mfl070] and pepA [Mfl071] and pepA [Mfl072]) or map [Mfl145] or Mfl241 or Mfl379

8. aminopeptidase (AMPEP7)
   N-L-alanyl-L-threonine + H2O <-> L-Alanine + L-Threonine  (cytosol)
   Genes: Mfl056 or (pepA [Mfl070] and pepA [Mfl071] and pepA [Mfl072]) or map [Mfl145] or Mfl241 or Mfl379

9. aminopeptidase (AMPEP10)
   glycyl-L-glutamic acid + H2O <-> L-Glutamate + Glycine  (cytosol)
   Genes: Mfl056 or (pepA [Mfl070] and pepA [Mfl071] and pepA [Mfl072]) or map [Mfl145] or Mfl241 or Mfl379

10. aminopeptidase (AMPEP11)
   N-Glycyl-L-methionine + H2O <-> Glycine + L-Methionine  (cytosol)
   Genes: Mfl056 or (pepA [Mfl070] and pepA [Mfl071] and pepA [Mfl072]) or map [Mfl145] or Mfl241 or Mfl379

11. aminopeptidase (AMPEP13)
   N-glycyl-L-aspartic acid + H2O <-> L-Aspartate + Glycine  (cytosol)
   Genes: Mfl056 or (pepA [Mfl070] and pepA [Mfl071] and pepA [Mfl072]) or map [Mfl145] or Mfl241 or Mfl379

12. aminopeptidase (AMPEP14)
   L-Proline, 1-glycyl- + H2O <-> Glycine + L-Proline  (cytosol)
   Genes: Mfl056 or (pepA [Mfl070] and pepA [Mfl071] and pepA [Mfl072]) or map [Mfl145] or Mfl241 or Mfl379

13. aminopeptidase (AMPEP8)
   glycyl-L-asparagine + H2O <-> L-Asparagine + Glycine  (cytosol)
   Genes: Mfl056 or (pepA [Mfl070] and pepA [Mfl071] and pepA [Mfl072]) or map [Mfl145] or Mfl241 or Mfl379

14. aminopeptidase (AMPEP9)
   L-Glycylglutamine + H2O <-> L-Glutamine + Glycine  (cytosol)
   Genes: Mfl056 or (pepA [Mfl070] and pepA [Mfl071] and pepA [Mfl072]) or map [Mfl145] or Mfl241 or Mfl379

15. glycine hydroxymethyltransferase, reversible (GHMT2r), EC 2.1.2.1
   L-Serine + 5,6,7,8-Tetrahydrofolate <-> Glycine + H2O + 5,10-Methylenetetrahydrofolate  (cytosol)
   Genes: glyA [Mfl106]

16. membrane alanyl aminopeptidase (TRIA)
   Cys-Gly + H2O <-> L-Cysteine + Glycine  (cytosol)

17. pyrroline-5-carboxylate reductase (P5CR), EC 1.5.1.2
   1-Pyrroline-5-carboxylate + 2 H+ + NADPH -> NADP+ + L-Proline  (cytosol)
   Genes: Mfl045

Genes: Mfl056, pepA, map, Mfl241, Mfl379, glyA, Mfl045